Cardiolipin Biosynthesis CL(8:0/14:0/i-15:0/18:0) (SMP0309128)

Organism: Mus musculus
Category: Metabolite Pathway / Metabolic

Summary
Cardiolipin (CL) is an important component of the inner mitochondrial membrane where it constitutes about 20% of the total lipid composition. It is essential for the optimal function of numerous enzymes that are involved in mitochondrial energy metabolism (Wikipedia). Cardiolipin biosynthesis occurs mainly in the mitochondria, but there also exists an alternative synthesis route for CDP-diacylglycerol that takes place in the endoplasmic reticulum. This second route may supplement this pathway. All membrane-localized enzymes are coloured dark green in the image. First, dihydroxyacetone phosphate (or glycerone phosphate) from glycolysis is used by the cytosolic enzyme glycerol-3-phosphate dehydrogenase [NAD(+)] to synthesize sn-glycerol 3-phosphate. Second, the mitochondrial outer membrane enzyme glycerol-3-phosphate acyltransferase esterifies an acyl-group to the sn-1 position of sn-glycerol 3-phosphate to form 1-acyl-sn-glycerol 3-phosphate (lysophosphatidic acid or LPA). Third, the enzyme 1-acyl-sn-glycerol-3-phosphate acyltransferase converts LPA into phosphatidic acid (PA or 1,2-diacyl-sn-glycerol 3-phosphate) by esterifying an acyl-group to the sn-2 position of the glycerol backbone. PA is then transferred to the inner mitochondrial membrane to continue cardiolipin synthesis. Fourth, magnesium-dependent phosphatidate cytidylyltransferase catalyzes the conversion of PA into CDP-diacylglycerol. Fifth, CDP-diacylglycerol--glycerol-3-phosphate 3-phosphatidyltransferase synthesizes phosphatidylglycerophosphate (PGP). Sixth, phosphatidylglycerophosphatase and protein-tyrosine phosphatase dephosphorylates PGP to form phosphatidylglycerol (PG). Last, cardiolipin synthase catalyzes the synthesis of cardiolipin by transferring a phosphatidyl group from a second CDP-diacylglycerol to PG. It requires a divalent metal cation cofactor.

Proteins
Glycerol-3-phosphate dehydrogenase [NAD(+)], cytoplasmic (Gpd1, P13707); Glycerol-3-phosphate dehydrogenase [NAD(+)], cytoplasmic (Gpd1, Q5DTS5); 1-Acyl-sn-glycerol-3-phosphate acyltransferase epsilon (Agpat5, Q9D1E8); 1-acyl-sn-glycerol-3-phosphate acyltransferase epsilon (Agpat5, Q8CGN6); Phosphatidate cytidylyltransferase 2 (Cds2, Q99L43); Phosphatidate cytidylyltransferase 2 (Cds2, Q6NSU1); CDP-diacylglycerol--glycerol-3-phosphate 3-phosphatidyltransferase, mitochondrial (Pgs1, Q8BHF7); CDP-diacylglycerol--glycerol-3-phosphate 3-phosphatidyltransferase, mitochondrial (Pgs1, Q8R4R7); Phosphatidylglycerophosphatase and protein-tyrosine phosphatase 1 (Ptpmt1, Q66GT5); Phosphatidylglycerophosphatase and protein-tyrosine phosphatase 1 (Ptpmt1, Q9D622); Glycerol-3-phosphate acyltransferase; Cardiolipin synthase

Genes in the diagram
Gpam, Crls1

Metabolites
Coenzyme A; Cytidine monophosphate; Cytidine triphosphate; Dihydroxyacetone phosphate; Glycerol 3-phosphate; Hydrogen Ion; LysoPA(8:0/0:0); NAD; NADH; Octanoyl-CoA; PA(8:0/14:0); PG(16:0/16:0); Phosphate; Pyrophosphate; Tetradecanoyl-CoA ; Water

Reactions among these elements
1. Dihydroxyacetone phosphate + NADH => Glycerol 3-phosphate + NAD; catalysed by Glycerol-3-phosphate dehydrogenase [NAD(+)], cytoplasmic (Gpd1)
2. Octanoyl-CoA + Glycerol 3-phosphate => Coenzyme A + LysoPA(8:0/0:0); catalysed by Glycerol-3-phosphate acyltransferase (Gpam)
3. LysoPA(8:0/0:0) + Tetradecanoyl-CoA  => Coenzyme A + PA(8:0/14:0); catalysed by 1-Acyl-sn-glycerol-3-phosphate acyltransferase epsilon

References
PMID 3027100, PMID 3755721, PMID 3015943, PMID 1721057, PMID 16682971, PMID 16141072